Roseibacterium-elongatum (paromita98/RECONSTRUCTION-OF-GENOME-SCALE-METABOLIC-MODEL): sucrose biosynthesis II
Organism: Roseicyclus elongatus
20 reactions and 7 genes.

1. D-Ribose 1,5-phosphomutase, EC 5.4.2.2, 2.7.5.1
   Ribose 1-phosphate <-> ribose-5-phosphate  (cytosol)
   Genes: NZ_CP004372_1_2192197_2190839 or NZ_CP004372_1_3513180_3512005

2. ATP:beta-D-glucose 6-phosphotransferase, EC 2.7.1.1, 2.7.1.2
   beta-D-Glucose + ATP -> H+ + ADP + beta-D-Glucose 6-phosphate  (cytosol)

3. alpha-D-Glucose 6-phosphate ketol-isomerase, EC 5.3.1.9
   D-glucose-6-phosphate <-> beta-D-Glucose 6-phosphate  (cytosol)
   Genes: NZ_CP004372_1_2918355_2916823

4. beta-D-Glucose 6-phosphate ketol-isomerase, EC 5.3.1.9
   beta-D-Glucose 6-phosphate <-> D-fructose-6-phosphate  (cytosol)
   Genes: NZ_CP004372_1_2918355_2916823

5. D-glucose-6-phosphate aldose-ketose-isomerase, EC 5.3.1.9
   D-glucose-6-phosphate <-> D-fructose-6-phosphate  (cytosol)
   Genes: NZ_CP004372_1_2918355_2916823

6. alpha-D-glucose 1,6-phosphomutase, EC 5.4.2.2, 2.7.5.1
   Glucose-1-phosphate <-> beta-D-Glucose 6-phosphate  (cytosol)
   Genes: NZ_CP004372_1_2192197_2190839

7. alpha-D-Hexose 1-phosphate 1,6-phosphomutase, EC 5.4.2.2, 2.7.5.1
   alpha-D-Hexose 1-phosphate <-> alpha-D-Hexose 6-phosphate  (cytosol)
   Genes: NZ_CP004372_1_2192197_2190839

8. 1,4-alpha-D-Glucan:orthophosphate alpha-D-glucosyltransferase, EC 2.4.1.1
   Phosphate + Starch -> Glucose-1-phosphate + Amylose  (cytosol)
   Genes: NZ_CP004372_1_2122445_2124262

9. UTP:alpha-D-glucose-1-phosphate uridylyltransferase, EC 2.7.7.64, 2.7.7.9
   UTP + Glucose-1-phosphate <-> PPi + UDP-glucose  (cytosol)
   Genes: NZ_CP004372_1_1027199_1026366 or NZ_CP004372_1_1163564_1164400 or NZ_CP004372_1_3042780_3043607

10. alpha-D-Glucose 1-phosphate 1,6-phosphomutase, EC 5.4.2.2, 2.7.5.1
   Glucose-1-phosphate <-> D-glucose-6-phosphate  (cytosol)
   Genes: NZ_CP004372_1_2192197_2190839

11. glycogen phosphorylase, EC 2.4.1.1
   Phosphate + branching glycogen <-> Glucose-1-phosphate + glycogen(n-1)branch  (cytosol)
   Genes: NZ_CP004372_1_2122445_2124262

12. Amylomaltase (maltotriose), EC 2.4.1.25, 2.4.1.3
   Maltose + Amylotriose <-> D-Glucose + Maltotetraose  (cytosol)

13. ATP:D-glucose 6-phosphotransferase, EC 2.7.1.1, 2.7.1.2
   D-Glucose + ATP -> H+ + ADP + D-glucose-6-phosphate  (cytosol)

14. Amylomaltase (maltotetraose), EC 2.4.1.25, 2.4.1.3
   Maltose + Maltotetraose <-> D-Glucose + Maltopentaose  (cytosol)

15. Amylomaltase (maltopentaose), EC 2.4.1.25, 2.4.1.3
   Maltose + Maltopentaose <-> D-Glucose + Maltohexaose  (cytosol)

16. Amylomaltase (maltohexaose), EC 2.4.1.25, 2.4.1.3
   Maltose + Maltohexaose <-> D-Glucose + Maltoheptaose  (cytosol)

17. D-Ribose 1,5-phosphomutase, EC 5.4.2.2, 2.7.5.1
   Ribose 1-phosphate <-> alpha-D-Ribose 5-phosphate  (cytosol)
   Genes: NZ_CP004372_1_2192197_2190839 or NZ_CP004372_1_3513180_3512005

18. ATP:alpha-D-glucose 6-phosphotransferase, EC 2.7.1.1, 2.7.1.2
   ATP + ALPHA-D-GLUCOSE -> H+ + ADP + 6-O-phosphonato-alpha-D-glucopyranose  (cytosol)

19. alpha-D-Glucose 6-phosphate ketol-isomerase, EC 5.3.1.9
   6-O-phosphonato-alpha-D-glucopyranose <-> 6-O-phosphonato-beta-D-fructofuranose  (cytosol)
   Genes: NZ_CP004372_1_2918355_2916823

20. R06185, EC 2.4.1.1
   Phosphate + Dextrin -> Glucose-1-phosphate + Amylose  (cytosol)
   Genes: NZ_CP004372_1_2122445_2124262